AGORA2 Prevotella amnii DNF00058: Vitamin B6 metabolism
Organism: Prevotella amnii DNF00058
7 reactions and 6 genes.
Reactions are grouped by the subsystem they have in other AGORA2 strains.

reaction | equation | compartment | EC | gene rule | PMID
E4PD: Erythrose 4-phosphate dehydrogenase | D-Erythrose 4-phosphate + H2O + NAD+ <=> 4-Phospho-D-erythronate + 2 H+ + NADH | cytoplasm | 1.2.1.72 | HMPREF9302_RS05515 | -
PLPS: Pyridoxine biosynthesis glutamine amidotransferase | Glyceraldehyde 3-phosphate + L-glutamine + D-ribulose 5-phosphate(2-) => L-glutamate + 3 H2O + H+ + phosphate + Pyridoxal 5-phosphate | cytoplasm | 2.4.2.- | HMPREF9302_RS00030 or HMPREF9302_RS00025 | -
OHPBAT: O-Phospho-4-hydroxy-L-threonine:2-oxoglutarate aminotransferase | L-glutamate + 2-Oxo-3-hydroxy-4-phosphobutanoate <=> 2-Oxoglutarate + O-Phospho-4-hydroxy-L-threonine | cytoplasm | 2.6.1.52 | HMPREF9302_RS00610 | -
PHTHRDH: NAD-dependent threonine 4-phosphate dehydrogenase | NAD+ + O-Phospho-4-hydroxy-L-threonine <=> 2-Amino-3-oxo-4-phosphonooxybutyrate + H+ + NADH | cytoplasm | 1.1.1.262 | HMPREF9302_RS09105 | -
PYDAMK: Pyridoxamine Kinase | ATP + Pyridoxamine => ADP + H+ + Pyridoxamine 5-phosphate | cytoplasm | 2.7.1.35 | HMPREF9302_RS06730 | -
PYDXK: Pyridoxal Kinase | ATP + Pyridoxal => ADP + H+ + Pyridoxal 5-phosphate | cytoplasm | 2.7.1.35 | HMPREF9302_RS06730 | -
PYDXNK: Pyridoxine Kinase | ATP + Pyridoxine => ADP + H+ + Pyridoxine 5-phosphate | cytoplasm | 2.7.1.35 | HMPREF9302_RS06730 | -

Genes: HMPREF9302_RS05515, HMPREF9302_RS00610, HMPREF9302_RS09105, HMPREF9302_RS00030, HMPREF9302_RS00025, HMPREF9302_RS06730